# Amino sugar and nucleotide sugar metabolism - Listeria ivanovii subsp. londoniensis WSLC 30151
KEGG pathway lio00520
Organism: Listeria ivanovii subsp. londoniensis WSLC 30151 (Prokaryotes > Bacteria > Bacilli > Listeria)
Derived from the reference map by orthology, which does not show that the pathway is active here.
Class: Metabolism > Glycan biosynthesis and metabolism

## UDP-MurNAc biosynthesis, Fru-6P => UDP-MurNAc (module M00995, complete in this genome)
(1) D-Fructose 6-phosphate => D-Glucosamine 6-phosphate. L-Glutamine + D-Fructose 6-phosphate <=> L-Glutamate + D-Glucosamine 6-phosphate (R00768, EC 2.6.1.16). Catalysed by glutamine---fructose-6-phosphate transaminase (isomerizing): JL53_04280.
(2) D-Glucosamine 6-phosphate <=> alpha-D-Glucosamine 1-phosphate. alpha-D-Glucosamine 1-phosphate <=> D-Glucosamine 6-phosphate (R02060, EC 5.4.2.10). Catalysed by phosphoglucosamine mutase: JL53_11745.
(3) alpha-D-Glucosamine 1-phosphate => N-Acetyl-alpha-D-glucosamine 1-phosphate. Acetyl-CoA + alpha-D-Glucosamine 1-phosphate <=> CoA + N-Acetyl-alpha-D-glucosamine 1-phosphate (R05332, EC 2.3.1.157). Catalysed by bifunctional UDP-N-acetylglucosamine pyrophosphorylase / glucosamine-1-phosphate N-acetyltransferase: glmU (JL53_01385).
(4) N-Acetyl-alpha-D-glucosamine 1-phosphate => UDP-N-acetyl-alpha-D-glucosamine. UTP + N-Acetyl-alpha-D-glucosamine 1-phosphate <=> Diphosphate + UDP-N-acetyl-alpha-D-glucosamine (R00416, EC 2.7.7.23). Catalysed by bifunctional UDP-N-acetylglucosamine pyrophosphorylase / glucosamine-1-phosphate N-acetyltransferase: glmU.
(5) UDP-N-acetyl-alpha-D-glucosamine => UDP-N-acetyl-3-(1-carboxyvinyl)-D-glucosamine. Phosphoenolpyruvate + UDP-N-acetyl-alpha-D-glucosamine <=> UDP-N-acetyl-3-(1-carboxyvinyl)-D-glucosamine + Orthophosphate (R00660, EC 2.5.1.7). Catalysed by UDP-N-acetylglucosamine 1-carboxyvinyltransferase: JL53_13530, JL53_13680.
(6) UDP-N-acetyl-3-(1-carboxyvinyl)-D-glucosamine => UDP-N-acetylmuramate. UDP-N-acetylmuramate + NAD+ <=> UDP-N-acetyl-3-(1-carboxyvinyl)-D-glucosamine + NADH + H+ (R03191, EC 1.3.1.98). Catalysed by UDP-N-acetylmuramate dehydrogenase: murB (JL53_07935). Alternatively: UDP-N-acetylmuramate + NADP+ <=> UDP-N-acetyl-3-(1-carboxyvinyl)-D-glucosamine + NADPH + H+ (R03192, EC 1.3.1.98). Catalysed by UDP-N-acetylmuramate dehydrogenase: murB.

## UDP-Glc biosynthesis, Glc => UDP-Glc (module M00549, complete in this genome)
(1) alpha-D-Glucose => alpha-D-Glucose 6-phosphate. ATP + alpha-D-Glucose <=> ADP + alpha-D-Glucose 6-phosphate (R01786, EC 2.7.1.2). Catalysed by glucokinase: JL53_02805, JL53_07475.
(2) alpha-D-Glucose 6-phosphate <=> D-Glucose 1-phosphate. D-Glucose 1-phosphate <=> alpha-D-Glucose 6-phosphate (R00959, EC 5.4.2.2). Catalysed by phosphoglucomutase: JL53_13265.
(3) D-Glucose 1-phosphate <=> UDP-glucose. UTP + D-Glucose 1-phosphate <=> Diphosphate + UDP-glucose (R00289, EC 2.7.7.9). Catalysed by UTP--glucose-1-phosphate uridylyltransferase: JL53_06165.

## GDP-Man biosynthesis, Fru-6P => GDP-Man (module M01000, partly present)
(1) D-Fructose 6-phosphate <=> D-Mannose 6-phosphate. D-Mannose 6-phosphate <=> D-Fructose 6-phosphate (R00772, EC 5.3.1.8). Catalysed by mannose-6-phosphate isomerase: JL53_11705.
(2) D-Mannose 6-phosphate <=> D-Mannose 1-phosphate (R01818, EC 5.4.2.8). Catalysed by phosphomannomutase: JL53_04985.
(3) D-Mannose 1-phosphate <=> GDP-mannose. Reaction R00885. No gene is listed for this step.

## Further reactions
N-Acetylmuramic acid 6-phosphate => N-Acetylmuramate. N-Acetylmuramic acid 6-phosphate + H2O <=> N-Acetylmuramate + Orthophosphate (R11785, EC 3.1.3.105). Catalysed by N-acetyl-D-muramate 6-phosphate phosphatase: JL53_14840.
UDP-glucose <=> UDP-alpha-D-galactose (R00291, EC 5.1.3.2). Catalysed by UDP-glucose 4-epimerase: JL53_13275.
D-Glucosamine 6-phosphate => D-Fructose 6-phosphate. D-Glucosamine 6-phosphate + H2O <=> D-Fructose 6-phosphate + Ammonia (R00765, EC 3.5.99.6). Catalysed by glucosamine-6-phosphate deaminase: JL53_12580, JL53_05515.
UDP-N-acetyl-alpha-D-glucosamine <=> UDP-N-acetyl-D-mannosamine (R00420, EC 5.1.3.14). Catalysed by UDP-N-acetylglucosamine 2-epimerase (non-hydrolysing): JL53_13585.
Chitin => N-Acetyl-D-glucosamine. Chitin + H2O <=> N-Acetyl-D-glucosamine + Chitin (R01206, EC 3.2.1.14). Catalysed by chitinase: JL53_00970, JL53_10490.
N-Acetyl-D-mannosamine 6-phosphate <=> N-Acetyl-D-glucosamine 6-phosphate. N-Acetyl-D-glucosamine 6-phosphate <=> N-Acetyl-D-mannosamine 6-phosphate (R02087, EC 5.1.3.9). Catalysed by N-acylglucosamine-6-phosphate 2-epimerase: JL53_00015.
N-Acetyl-D-glucosamine 6-phosphate => D-Glucosamine 6-phosphate. N-Acetyl-D-glucosamine 6-phosphate + H2O <=> D-Glucosamine 6-phosphate + Acetate (R02059, EC 3.5.1.25). Catalysed by N-acetylglucosamine-6-phosphate deacetylase: JL53_11695, JL53_05510.
N-Acetyl-D-glucosamine => N-Acetyl-D-glucosamine 6-phosphate. Protein N(pi)-phospho-L-histidine + N-Acetyl-D-glucosamine <=> Protein histidine + N-Acetyl-D-glucosamine 6-phosphate (R05199, EC 2.7.1.193). Catalysed by sugar PTS system EIIA component: JL53_03180, JL53_05830.
Chitin => Chitobiose. Chitin + H2O <=> Chitobiose + Chitin (R02334, EC 3.2.1.14). Catalysed by chitinase: JL53_00970, JL53_10490.
N-Acetylmuramic acid 6-phosphate <=> N-Acetyl-D-glucosamine 6-phosphate. (R)-Lactate + N-Acetyl-D-glucosamine 6-phosphate <=> N-Acetylmuramic acid 6-phosphate + H2O (R08555, EC 4.2.1.126). Catalysed by N-acetylmuramic acid 6-phosphate etherase: murQ (JL53_09155).
N-Acetylmuramate => N-Acetylmuramic acid 6-phosphate. N-Acetylmuramate + Protein N(pi)-phospho-L-histidine <=> N-Acetylmuramic acid 6-phosphate + Protein histidine (R08559, EC 2.7.1.192). Catalysed by sugar PTS system EIIA component: JL53_03180, JL53_05830.
alpha-D-Glucose 6-phosphate <=> beta-D-Fructose 6-phosphate (R02740, EC 5.3.1.9). Catalysed by glucose-6-phosphate isomerase: JL53_12715.
alpha-D-Glucose 6-phosphate <=> D-Fructose 6-phosphate (R13199, EC 5.3.1.9). Catalysed by glucose-6-phosphate isomerase: JL53_12715.
Arabinan => L-Arabinose. Arabinan + H2O <=> Arabinan + L-Arabinose (R01762, EC 3.2.1.55). Catalysed by alpha-L-arabinofuranosidase: JL53_02990, JL53_03015.
D-Mannose => D-Mannose 6-phosphate. Protein N(pi)-phospho-L-histidine + D-Mannose <=> Protein histidine + D-Mannose 6-phosphate (R02630, EC 2.7.1.191). Catalysed by mannose PTS system EIIA component: JL53_11075, JL53_04530, JL53_00285; mannose PTS system EIIAB component: JL53_00910; mannose PTS system EIIC component: JL53_04520, JL53_00295, JL53_00915; mannose PTS system EIID component: JL53_04515, JL53_00300, JL53_00920.
D-Fructose => D-Fructose 6-phosphate. ATP + D-Fructose <=> ADP + D-Fructose 6-phosphate (R00760, EC 2.7.1.4). Catalysed by fructokinase: JL53_04680.
D-Glucose => alpha-D-Glucose 6-phosphate. Protein N(pi)-phospho-L-histidine + D-Glucose <=> Protein histidine + alpha-D-Glucose 6-phosphate (R02738, EC 2.7.1.199). Catalysed by sugar PTS system EIIA component: JL53_03180, JL53_05830.

## Modules complete in this genome
UDP-Glc biosynthesis, Glc => UDP-Glc (M00549)
UDP-GlcNAc biosynthesis, prokaryotes, Fru-6P => UDP-GlcNAc (M00909)
UDP-MurNAc biosynthesis, Fru-6P => UDP-MurNAc (M00995)
